Citric Acid Cycle in Parabacteroides merdae ATCC 43184
Subsystem of Parabacteroides merdae ATCC 43184 (cgj-tang/MAMBO_MCMC_run), a genome-scale metabolic model of Parabacteroides merdae ATCC 43184. It holds 13 reactions and 13 genes.
The model file names no subsystems; reactions are grouped by the subsystem or pathway that their identifiers have in BiGG, VMH, KEGG or MetaCyc, so a group may be only a fragment of its pathway.

- Citrate ⇌ Isocitrate in the cytosol. aconitase (EC 4.2.1.3), encoded by 411477.4.peg.2545 [g40].
- cis-Aconitate + H2O ⇌ Isocitrate in the cytosol. aconitase (half-reaction B, Isocitrate hydro-lyase) (EC 4.2.1.3), encoded by 0000000.0.peg.2545 [g41].
- Isocitrate + NADP+ → 2-Oxoglutarate + CO2 + NADPH in the cytosol. isocitrate dehydrogenase (NADP) (EC 1.1.1.42), encoded by 411477.4.peg.2546 [g362].
- Citrate ⇌ cis-Aconitate + H2O in the cytosol. aconitase (half-reaction A, Citrate hydro-lyase) (EC 4.2.1.3), encoded by 0000000.0.peg.2545 [g41].
- Citrate + CoA + H+ ⇌ Acetyl-CoA + H2O + Oxaloacetate in the cytosol. Oxaloacetate synthase, reversible (EC 2.3.3.1, 2.3.3.3, 4.1.3.7), encoded by 411477.4.peg.2547 [g456].
- (S)-malate(2-) + NAD+ ⇌ H+ + NADH + Oxaloacetate in the cytosol. malate dehydrogenase (EC 1.1.1.37), encoded by 411477.4.peg.1946 [g417] or 411477.4.peg.3150 [g418].
- ATP + Oxaloacetate ⇌ ADP + CO2 + Phosphoenolpyruvate in the cytosol. phosphoenolpyruvate carboxykinase (EC 4.1.1.49), encoded by 411477.4.peg.2771 [g522].
- Fumarate + Menaquinol 8 → Menaquinone 8 + Succinate in the cytosol. fumarate reductase (EC 1.3.99.1), encoded by 0000000.0.peg.116 [g268] and 0000000.0.peg.117 [g269].
- Menaquinone 8 + Succinate → Fumarate + Menaquinol 8 in the cytosol. succinate dehydrogenase (irreversible) (menaquinone8), encoded by 411477.4.peg.116 [g587] and 411477.4.peg.117 [g588] and 411477.4.peg.118 [g589].
- 2-Demethylmenaquinol 8 + Fumarate → 2-Demethylmenaquinone 8 + Succinate in the cytosol. fumarate reductase (EC 1.3.99.1), encoded by 0000000.0.peg.116 [g268] and 0000000.0.peg.117 [g269].
- FAD + Succinate ⇌ FADH2 + Fumarate in the cytosol. succinate dehydrogenase (EC 1.3.5.2), encoded by 0000000.0.peg.116 [g268] and 0000000.0.peg.117 [g269].
- Fumarate + H2O ⇌ (S)-malate(2-) in the cytosol. fumarase (EC 4.2.1.2), encoded by 411477.4.peg.984 [g272].
- ATP + CoA + Succinate ⇌ ADP + phosphate + Succinyl-CoA in the cytosol. succinyl-CoA synthetase (ADP-forming) (EC 6.2.1.5), no gene assigned.

Genes: 411477.4.peg.2545, 0000000.0.peg.2545, 0000000.0.peg.116, 0000000.0.peg.117, 411477.4.peg.984, 411477.4.peg.2546, 411477.4.peg.1946, 411477.4.peg.3150, 411477.4.peg.2547, 411477.4.peg.2771, 411477.4.peg.116, 411477.4.peg.117, 411477.4.peg.118